tunicamycin biosynthesis in an organism or community that the file does not name
Subsystem of R_intestinalis_L182 (cumbof/muODE), a genome-scale metabolic model of an organism or community that the file does not name. It holds 15 reactions and 1 gene.

1. NAD+ phosphohydrolase, EC 3.6.1.23, 3.6.1.9
   H2O + NAD => 2 H+ + AMP + Nicotinamide ribonucleotide  (cytosol)
   Genes: LR027880_1_2919

2. FAD nucleotidohydrolase, EC 3.6.1.23, 3.6.1.9
   H2O + FAD => 2 H+ + AMP + FMN  (cytosol)
   Genes: LR027880_1_2919

3. UDP-glucose glucophosphohydrolase, EC 3.6.1.23, 3.6.1.9
   H2O + UDP-glucose => 2 H+ + UMP + Glucose-1-phosphate  (cytosol)
   Genes: LR027880_1_2919

4. GTP diphosphohydrolase (diphosphate-forming), EC 3.6.1.23, 3.6.1.9
   H2O + GTP => PPi + 2 H+ + GMP  (cytosol)
   Genes: LR027880_1_2919

5. 3'-phosphoadenylyl-sulfate sulfohydrolase, EC 3.6.1.23, 3.6.1.9
   H2O + 3-phosphoadenylylsulfate => 2 H+ + Adenosine 3-5-bisphosphate + Sulfate  (cytosol)
   Genes: LR027880_1_2919

6. Uridine triphosphate pyrophosphohydrolase, EC 3.6.1.23, 3.6.1.9
   H2O + UTP => PPi + 2 H+ + UMP  (cytosol)
   Genes: LR027880_1_2919

7. Inosine 5'-triphosphate pyrophosphohydrolase, EC 3.6.1.23, 3.6.1.9
   H2O + ITP => PPi + 2 H+ + IMP  (cytosol)
   Genes: LR027880_1_2919

8. 2'-Deoxyguanosine 5'-triphosphate diphosphohydrolase, EC 3.6.1.23, 3.6.1.9
   H2O + dGTP => PPi + 2 H+ + dGMP  (cytosol)
   Genes: LR027880_1_2919

9. dUTP nucleotidohydrolase, EC 3.6.1.23, 3.6.1.9
   H2O + dUTP => PPi + 2 H+ + dUMP  (cytosol)
   Genes: LR027880_1_2919

10. XTP pyrophosphohydrolase, EC 3.6.1.23, 3.6.1.9
   H2O + XTP => PPi + 2 H+ + XMP  (cytosol)
   Genes: LR027880_1_2919

11. Deamino-NAD+ nucleotidohydrolase, EC 3.6.1.23, 3.6.1.9
   H2O + Deamido-NAD => 2 H+ + AMP + Nicotinate ribonucleotide  (cytosol)
   Genes: LR027880_1_2919

12. Dephospho-CoA nucleotidohydrolase, EC 3.6.1.23, 3.6.1.9
   H2O + Dephospho-CoA => 2 H+ + AMP + Phosphopantetheine  (cytosol)
   Genes: LR027880_1_2919

13. 2'-Deoxyinosine-5'-triphosphate pyrophosphohydrolase, EC 3.6.1.23, 3.6.1.9
   H2O + dITP => PPi + 2 H+ + dIMP  (cytosol)
   Genes: LR027880_1_2919

14. Dinucleotide nucleotidohydrolase, EC 3.6.1.23, 3.6.1.9
   H2O + Dinucleotide => 2 Mononucleotide  (cytosol)
   Genes: LR027880_1_2919

15. inosine triphosphate pyrophosphatase, EC 3.6.1.23, 3.6.1.9
   H2O + 6-Thioinosine-5'-triphosphate => PPi + H+ + 6-Thioinosine 5'-monophosphate  (cytosol)
   Genes: LR027880_1_2919